NeL2_transposed_filled_constrained (YahyaFarooqi/AntiGEM): Citric Acid Cycle
Organism: Bacillus subtilis subsp. subtilis str. 168
8 reactions and 14 genes.
The model file names no subsystems; reactions are grouped by the subsystem or pathway that their identifiers have in BiGG, VMH, KEGG or MetaCyc, so a group may be only a fragment of its pathway.

1. Aconitate hydratase, EC 4.2.1.3
   Citrate -> Isocitrate  (cytosol)
   Genes: citB

2. Isocitrate dehydrogenase (NADP), EC 1.1.1.42
   Isocitrate + NADP+ -> 2-Oxoglutarate + CO2 + NADPH  (cytosol)
   Genes: icd

3. 2-Oxogluterate dehydrogenase, EC 1.2.1.52, 2.3.1.61, 1.8.1.4, 1.2.4.2
   2-Oxoglutarate + CoA + NAD+ -> CO2 + NADH + Succinyl-CoA  (cytosol)
   Genes: odhA and odhB and pdhD

4. Succinyl-CoA synthetase (ADP-forming), EC 6.2.1.5
   ADP + Phosphate + Succinyl-CoA -> ATP + CoA + Succinate  (cytosol)
   Genes: sucC and sucD

5. Succinate dehydrogenase, EC 1.3.5.1
   FAD + Succinate -> FADH2 + Fumarate  (cytosol)
   Genes: sdhC and sdhA and sdhB

6. Fumarase, EC 4.2.1.2
   Fumarate + H2O -> L-Malate  (cytosol)
   Genes: fumC

7. Malate dehydrogenase, EC 1.1.1.37, 1.1.1.299
   L-Malate + NAD+ -> H+ + NADH + Oxaloacetate  (cytosol)
   Genes: mdh

8. Citrate synthase, EC 2.3.3.16, 2.3.3.1, 2.3.3.3
   Acetyl-CoA + H2O + Oxaloacetate -> Citrate + CoA + H+  (cytosol)
   Genes: citA or citZ